One subsystem of Path2Models BMID000000140344, a genome-scale metabolic model of Anaplasma phagocytophilum (strain HZ): 3 reactions and 1 gene.
The model assigns no subsystems; reactions are grouped by the KEGG pathway of their KEGG reaction, so a group may be only a fragment of its pathway. Arrows are two-way because the pipeline did not curate directions.

reaction | equation | compartment | EC | gene rule | PMID
R05657 | 1-phenanthrol + CH3-R <-> L-argininium(1+) + 1-methoxyphenanthrene | intracellular | 2.1.1.- | APH_0584 | -
R09180 | CH3-R + 1-Hydroxy-6-methoxypyrene <-> 1,6-Dimethoxypyrene + L-argininium(1+) | intracellular | 2.1.1.- | APH_0584 | -
R09177 | H(+) + S-adenosyl-L-homocysteine + 1-Methoxypyrene <-> S-adenosyl-L-methionine + 1-Hydroxypyrene | intracellular | 2.1.1.- | APH_0584 | -

Subsystem: Polycyclic aromatic hydrocarbon degradation